# Base excision repair - Peribacillus sp. S4
KEGG pathway pers03410
Organism: Peribacillus sp. S4 (Prokaryotes > Bacteria > Bacilli > Peribacillus)
Derived from the reference map by orthology, which does not show that the pathway is active here.
Only part of this genome's gene assignments is listed here.
Class: Genetic Information Processing > Replication and repair

Genes
  ACJ9PY_13190: exodeoxyribonuclease III [K01142; EC 3.1.11.2]
  ACJ9PY_03120: DNA-3-methyladenine glycosylase family protein [K01247; EC 3.2.2.21]
  ACJ9PY_20300: DNA-3-methyladenine glycosylase family protein [K01247; EC 3.2.2.21]
  ligA (ACJ9PY_02290): DNA ligase (NAD+) [K01972; EC 6.5.1.2]
  polA (ACJ9PY_19235): DNA polymerase I [K02335; EC 2.7.7.7]
  mutY (ACJ9PY_03745): A/G-specific adenine glycosylase [K03575; EC 3.2.2.31]
  recJ (ACJ9PY_18500): single-stranded-DNA-specific exonuclease [K07462; EC 3.1.-.-]
  mutM (ACJ9PY_19230): formamidopyrimidine-DNA glycosylase [K10563; EC 3.2.2.23, 4.2.99.18]
  nth (ACJ9PY_16330): endonuclease III [K10773; EC 3.2.2.-, 4.2.99.18]
